One subsystem of AGORA2 Pseudomonas putida F1, a genome-scale metabolic model of Pseudomonas putida F1, version 2.01: 30 reactions and 31 genes.
Reactions are grouped by the subsystem they have in other AGORA2 strains.

reaction | equation | compartment | EC | gene rule | PMID
4-amino-4-deoxychorismate synthase | chorismate + L-glutamine -> 4-amino-4-deoxychorismate + L-glutamate | cytoplasm | 2.6.1.85 | 351746.6.3490_22.peg or 351746.6.451_21.peg | -
4-aminobenzoate synthase | 4-amino-4-deoxychorismate -> 4-Aminobenzoate + H+ + Pyruvate | cytoplasm | 4.1.3.38 | 351746.6.3853.peg | -
dihydropteroate synthase | 2-Amino-4-hydroxy-6-hydroxymethyl-7,8-dihydropteridine + 4-Aminobenzoate -> Dihydropteroate + H2O | cytoplasm | 2.5.1.15 | g.1033.peg.4953 | -
dihydrofolate synthase | ATP + Dihydropteroate + L-glutamate -> ADP + 7,8-Dihydrofolate + H+ + phosphate | cytoplasm | 6.3.2.12 | 351746.6.3817_11_19.peg | -
dihydrofolate reductase | 7,8-Dihydrofolate + NADP+ <-> Folate + NADPH | cytoplasm | 1.5.1.3 | g.1033.peg.3856 or g.1033.peg.4556 | -
Dihydrofolate Reductase | 7,8-Dihydrofolate + H+ + NADPH <-> NADP+ + 5,6,7,8-Tetrahydrofolate | cytoplasm | 1.5.1.3 | 351746.6.5081_12.peg | -
Folylpolyglutamate Synthetase | ATP + 4 L-glutamate + 5,6,7,8-Tetrahydrofolate -> pentaglutamyl folate (THF) + ADP + 3 H2O + H+ + phosphate | cytoplasm | 6.3.2.17 | 351746.4.peg.3711 | -
TetrahydrofolateL-glutamate gamma-ligase (ADP-forming) | ATP + L-glutamate + 5,6,7,8-Tetrahydrofolate -> ADP + H+ + phosphate + Tetrahydrofolyl-[Glu](2) | cytoplasm | 6.3.2.17 | 351746.6.3817_11_19.peg | -
Glutamate formiminotransferase (EC 2.1.2.5) @ Glutamate formyltransferase | 5-Formiminotetrahydrofolate + L-glutamate <-> N-Formimidoyl-L-glutamate + H+ + 5,6,7,8-Tetrahydrofolate | cytoplasm | 2.1.2.5 | g.1033.peg.5102 | -
Glycine Cleavage System | Glycine + NAD+ + 5,6,7,8-Tetrahydrofolate -> CO2 + 5,10-Methylenetetrahydrofolate + NADH + Ammonium | cytoplasm | 2.1.2.10 | g.1033.peg.3304 | -
methylenetetrahydrofolate reductase NADPH2 | 5-Methyltetrahydrofolate + NADP+ <-> 2 H+ + 5,10-Methylenetetrahydrofolate + NADPH | cytoplasm | 1.5.1.20 | g.1033.peg.3946 or g.1033.peg.4625 | -
Methylenetetrahydrofolate Dehydrogenase (NADP) | 5,10-Methylenetetrahydrofolate + NADP+ <-> 5,10-Methenyltetrahydrofolate + NADPH | cytoplasm | 1.5.1.5 | g.1033.peg.2030 and g.1033.peg.2030 | -
aminomethyltransferase | 5-formyltetrahydrofolate(2-) + H+ <-> H2O + 5,10-Methenyltetrahydrofolate | cytoplasm | - | g.1033.peg.3304 | -
Methenyltetrahydrofolate Cyclohydrolase | H2O + 5,10-Methenyltetrahydrofolate <-> 10-Formyltetrahydrofolate + H+ | cytoplasm | 3.5.4.9 | g.1033.peg.2030 and g.1033.peg.2030 | -
Folylpolyglutamate Synthetase (10Fthf) | 10-Formyltetrahydrofolate + ATP + 4 L-glutamate -> 10-formyltetrahydrofolate-[Glu](5) + ADP + 3 H2O + H+ + phosphate | cytoplasm | 6.3.2.17 | g.1033.peg.3457 and g.1033.peg.3457 | -
formyltetrahydrofolate deformylase | 10-Formyltetrahydrofolate + H2O -> Formate + H+ + 5,6,7,8-Tetrahydrofolate | cytoplasm | 3.5.1.10 | g.1033.peg.2462 or g.1033.peg.3580 | -
dihydropteroate synthase | 4-Aminobenzoate + 6-hydroxymethyl-dihydropterin pyrophosphate -> Dihydropteroate + Diphosphate | cytoplasm | 2.5.1.15 | 351746.4.peg.4526 | -
dihydropteroate synthase | 2-Amino-4-hydroxy-6-hydroxymethyl-7,8-dihydropteridine diphosphate + 4-Aminobenzoate -> Dihydropteroate + Diphosphate | cytoplasm | 2.5.1.15 | 351746.6.4647.peg | -
Meso-diaminopimelate D-dehydrogenase | meso-2,6-Diaminoheptanedioate + H2O + NADP+ <-> H+ + L-2-Amino-6-oxopimelate + NADPH + Ammonium | cytoplasm | 1.4.1.16 | 351746.6.3717.peg or 351746.6.5209.peg | -
Dihydroneopterin triphosphate pyrophosphatase | 7,8-dihydroneopterin 3-triphosphate(4-) + H2O -> Dihydroneopterin monophosphate + H+ + Diphosphate | cytoplasm | 3.6.1.- | - | -
Dihydroneopterin monophosphate dephosphorylase | Dihydroneopterin monophosphate + H2O -> Dihydroneopterin + phosphate | cytoplasm | 3.6.1.- | - | -
dihydroneopterin aldolase | Dihydroneopterin -> 2-Amino-4-hydroxy-6-hydroxymethyl-7,8-dihydropteridine + glycolaldehyde | cytoplasm | 4.1.2.25 | 351746.6.424_7.peg | -
2-amino-4-hydroxy-6-hydroxymethyldihydropteridine diphosphokinase | 2-Amino-4-hydroxy-6-hydroxymethyl-7,8-dihydropteridine + ATP -> 2-Amino-4-hydroxy-6-hydroxymethyl-7,8-dihydropteridine diphosphate + AMP + H+ | cytoplasm | 2.7.6.3 | 351746.6.425.peg or 351746.6.4627.peg | -
dihydroneopterin aldolase | Dihydroneopterin -> 6-hydroxymethyl dihydropterin + glycolaldehyde | cytoplasm | 4.1.2.25 | 351746.4.peg.419 | -
6-hydroxymethyl-dihydropterin pyrophosphokinase | 6-hydroxymethyl dihydropterin + ATP -> 6-hydroxymethyl-dihydropterin pyrophosphate + AMP + H+ | cytoplasm | 2.7.6.3 | 351746.4.peg.420 or 351746.4.peg.4506 | -
5-Formethyltetrahydrofolate Cyclo-Ligase | 5-formyltetrahydrofolate(2-) + ATP -> ADP + 5,10-Methenyltetrahydrofolate + phosphate | cytoplasm | 6.3.3.2 | g.1033.peg.4753 | -
GTP 7, 8-8, 9-Dihydrolase | GTP + H2O -> Formamidopyrimidine nucleoside triphosphate | cytoplasm | 3.5.4.16 | g.1033.peg.2433 or g.1033.peg.3711 or g.1033.peg.1713 | -
Formamidopyrimidine Nucleoside Triphosphate 7, 8-8, 9-Dihydrolase | Formamidopyrimidine nucleoside triphosphate + H2O -> 2,5-Diaminopyrimidine nucleoside triphosphate + Formate + H+ | cytoplasm | 3.5.4.16 | g.1033.peg.2433 or g.1033.peg.3711 or g.1033.peg.1713 | -
GTP 7, 8-8, 9-Dihydrolase | 2,5-Diaminopyrimidine nucleoside triphosphate -> 2,5-Diamino-6-(5-triphosphoryl-3,4-trihydroxy-2-oxopentyl)- amino-4-oxopyrimidine | cytoplasm | 3.5.4.16 | g.1033.peg.3711 or g.1033.peg.2433 or g.1033.peg.1713 | -
2-Amino-4-Hydroxy-6- (Erythro-1, 2, 3-Trihydroxypropyl) Dihydropteridine Triphosphate 7, 8-8, 9-Dihydrolase | 7,8-dihydroneopterin 3-triphosphate(4-) + H2O -> 2,5-Diamino-6-(5-triphosphoryl-3,4-trihydroxy-2-oxopentyl)- amino-4-oxopyrimidine | cytoplasm | 3.5.4.16 | g.1033.peg.3711 or g.1033.peg.2433 or g.1033.peg.1713 | -

Genes: 351746.6.3853.peg, 351746.6.3490_22.peg, 351746.6.451_21.peg, 351746.6.3717.peg, 351746.6.5209.peg, g.1033.peg.3856, g.1033.peg.4556, 351746.6.5081_12.peg, 351746.6.3817_11_19.peg, 351746.6.424_7.peg, 351746.4.peg.419, g.1033.peg.4953, 351746.4.peg.4526, 351746.6.4647.peg, g.1033.peg.3304, 351746.4.peg.3711, g.1033.peg.3457, g.1033.peg.4753, g.1033.peg.2462, g.1033.peg.3580, g.1033.peg.5102, 351746.6.425.peg, 351746.6.4627.peg, 351746.4.peg.420, 351746.4.peg.4506, g.1033.peg.3946, g.1033.peg.4625, g.1033.peg.2030, g.1033.peg.2433, g.1033.peg.3711, g.1033.peg.1713

Subsystem: Folate metabolism